iECBD_1354 (pascalaldo/bigg_models_data): Transport, Inner Membrane (part 2 of 2)
Organism: an organism or community that the file does not name
329 reactions and 247 genes.

- H+ [periplasm] + 3-hydroxycinnamic acid [periplasm] ⇌ H+ [cytosol] + 3-hydroxycinnamic acid [cytosol]. 3-hydroxycinnamic acid transport via proton symport, reversible (periplasm), encoded by ECBD_3304.
- H+ [periplasm] + Hexanoate (n-C6:0) [periplasm] ⇌ Hexanoate (n-C6:0) [cytosol] + H+ [cytosol]. hexanoate transport via proton symport, reversible (periplasm), encoded by ECBD_1436.
- H2O [cytosol] + ATP [cytosol] + L-Histidine [periplasm] → ADP [cytosol] + L-Histidine [cytosol] + Phosphate [cytosol] + H+ [cytosol]. L-histidine transport via ABC system (periplasm) (EC 3.6.3.21), encoded by ECBD_1350 and ECBD_1352 and ECBD_1353 and ECBD_1351.
- H+ [periplasm] + L-Histidine [periplasm] ⇌ L-Histidine [cytosol] + H+ [cytosol]. L-histidine reversible transport via proton symport (periplasm), encoded by ECBD_3507.
- H+ [periplasm] + L-Homoserine [cytosol] → L-Homoserine [periplasm] + H+ [cytosol]. L-homoserineserine efflux via proton symport, encoded by ECBD_2810 or ECBD_4214.
- 3-(3-hydroxy-phenyl)propionate [periplasm] + H+ [periplasm] ⇌ 3-(3-hydroxy-phenyl)propionate [cytosol] + H+ [cytosol]. 3-(3-hydroxyphenyl)propionate transport via proton symport, reversible (periplasm), encoded by ECBD_3304.
- Hypoxanthine [periplasm] ⇌ Hypoxanthine [cytosol]. Hypoxanthine transport (periplasm), no gene assigned.
- L-Idonate [periplasm] + H+ [periplasm] ⇌ L-Idonate [cytosol] + H+ [cytosol]. L-idonate transport via proton symport, reversible (periplasm) (EC 3.6.3), encoded by ECBD_3771.
- L-Isoleucine [periplasm] + H2O [cytosol] + ATP [cytosol] → ADP [cytosol] + L-Isoleucine [cytosol] + Phosphate [cytosol] + H+ [cytosol]. L-isoleucine transport via ABC system (periplasm), encoded by ECBD_0287 and ECBD_0286 and ECBD_0284 and ECBD_0281 and ECBD_0285.
- H+ [periplasm] + L-Isoleucine [periplasm] ⇌ L-Isoleucine [cytosol] + H+ [cytosol]. L-isoleucine reversible transport via proton symport (periplasm), encoded by ECBD_3260.
- H+ [periplasm] + Indole [periplasm] ⇌ Indole [cytosol] + H+ [cytosol]. Indole transport via proton symport, reversible (periplasm), encoded by ECBD_0579.
- myo-Inositol [periplasm] + Sodium [periplasm] → myo-Inositol [cytosol] + Sodium [cytosol]. Na+/myo-inositol symporter (periplasm), encoded by ECBD_0023.
- Inosine [periplasm] + H+ [periplasm] → Inosine [cytosol] + H+ [cytosol]. inosine transport in via proton symport (periplasm), encoded by nupG.
- H2O [cytosol] + ATP [cytosol] + Isethionic acid [periplasm] → ADP [cytosol] + H+ [cytosol] + Isethionic acid [cytosol] + Phosphate [cytosol]. isethionate transport via ABC system (periplasm), encoded by (ECBD_3296 and ECBD_3295 and ECBD_3294) or (ECBD_2659 and ECBD_2662 and ECBD_2661).
- ATP [cytosol] + H2O [cytosol] + KDO(2)-lipid IV(A) [cytosol] → ADP [cytosol] + Phosphate [cytosol] + KDO(2)-lipid IV(A) [periplasm] + H+ [cytosol]. KDO(2)-lipid IV A transport via ABC system (periplasm), encoded by ECBD_2681.
- L-Lactate [periplasm] + H+ [periplasm] ⇌ L-Lactate [cytosol] + H+ [cytosol]. L-lactate reversible transport via proton symport (periplasm), encoded by ECBD_0122 or ECBD_0764.
- L-alanine-D-glutamate [periplasm] + H+ [periplasm] → L-alanine-D-glutamate [cytosol] + H+ [cytosol]. L-alanyl-D-glutamate transport in via proton symport (periplasm), encoded by ECBD_2009 or ECBD_0245 or ECBD_3900 or ECBD_2952.
- L-alanine-L-glutamate [periplasm] + H+ [periplasm] → L-alanine-L-glutamate [cytosol] + H+ [cytosol]. L-alanyl-L-glutamate transport in via proton symport (periplasm), encoded by ECBD_2009 or ECBD_0245 or ECBD_3900 or ECBD_2952.
- H2O [cytosol] + ATP [cytosol] + L-Leucine [periplasm] → ADP [cytosol] + Phosphate [cytosol] + L-Leucine [cytosol] + H+ [cytosol]. L-leucine transport via ABC system (periplasm), encoded by (ECBD_0287 and ECBD_0286 and ECBD_0284 and ECBD_0281 and ECBD_0285) or (ECBD_0287 and ECBD_0286 and ECBD_0284 and ECBD_0283 and ECBD_0285).
- H+ [periplasm] + L-Leucine [periplasm] ⇌ L-Leucine [cytosol] + H+ [cytosol]. L-leucine reversible transport via proton symport (periplasm), encoded by ECBD_3260.
- H+ [periplasm] + Lipoate [periplasm] → H+ [cytosol] + Lipoate [cytosol]. Lipoate transport via proton symport (periplasm), no gene assigned.
- H+ [periplasm] + L-Lyxose [periplasm] → L-Lyxose [cytosol] + H+ [cytosol]. L-Lyxose transport via proton symport (periplasm), encoded by ECBD_4116.
- D-Malate [periplasm] + 2 H+ [periplasm] → D-Malate [cytosol] + 2 H+ [cytosol]. D-Malate transport via proton symport (2 H) (periplasm), encoded by ECBD_0211.
- Maltohexaose [periplasm] + H2O [cytosol] + ATP [cytosol] → Maltohexaose [cytosol] + ADP [cytosol] + Phosphate [cytosol] + H+ [cytosol]. maltohexaose transport via ABC system (periplasm), encoded by ECBD_4002 and ECBD_4003 and ECBD_4004 and ECBD_4000.
- Maltopentaose [periplasm] + H2O [cytosol] + ATP [cytosol] → ADP [cytosol] + Phosphate [cytosol] + H+ [cytosol] + Maltopentaose [cytosol]. maltopentaose transport via ABC system (periplasm), encoded by ECBD_4002 and ECBD_4003 and ECBD_4004 and ECBD_4000.
- Maltotriose [periplasm] + H2O [cytosol] + ATP [cytosol] → Maltotriose [cytosol] + ADP [cytosol] + Phosphate [cytosol] + H+ [cytosol]. Maltotriose transport via ABC system (periplasm) (EC 3.6.3), encoded by ECBD_4002 and ECBD_4003 and ECBD_4004 and ECBD_4000.
- Maltotetraose [periplasm] + H2O [cytosol] + ATP [cytosol] → ADP [cytosol] + Maltotetraose [cytosol] + Phosphate [cytosol] + H+ [cytosol]. maltotetraose transport via ABC system (periplasm) (EC 3.6.3), encoded by ECBD_4002 and ECBD_4003 and ECBD_4004 and ECBD_4000.
- H2O [cytosol] + ATP [cytosol] + Maltose [periplasm] → ADP [cytosol] + Phosphate [cytosol] + Maltose [cytosol] + H+ [cytosol]. maltose transport via ABC system (periplasm) (EC 3.6.3.19), encoded by ECBD_4002 and ECBD_4003 and ECBD_4004 and ECBD_4000.
- Phosphoenolpyruvate [cytosol] + Maltose [periplasm] → Maltose 6'-phosphate [cytosol] + Pyruvate [cytosol]. maltose transport via PEP:Pyr PTS (periplasm), encoded by ECBD_1264 and ECBD_2024 and ECBD_1266 and ECBD_1265.
- 2 Phosphate [cytosol] + D-Mannose 6-phosphate [periplasm] → 2 Phosphate [periplasm] + D-Mannose 6-phosphate [cytosol]. Mannose-6-phosphate transport via phosphate antiport (periplasm), encoded by ECBD_0037.
- 2(alpha-D-Mannosyl)-D-glycerate [periplasm] + Phosphoenolpyruvate [cytosol] → Pyruvate [cytosol] + 2(alpha-D-Mannosyl-6-phosphate)-D-glycerate [cytosol]. 2-O-alpha-mannosyl-D-glycerate transport via PEP:Pyr PTS (periplasm), encoded by ECBD_2930 and ECBD_1266 and ECBD_1265.
- D-Mannose [periplasm] + Phosphoenolpyruvate [cytosol] → D-Mannose 6-phosphate [cytosol] + Pyruvate [cytosol]. D-mannose transport via PEP:Pyr PTS (periplasm), encoded by ECBD_1824 and ECBD_1823 and ECBD_1822 and ECBD_1266 and ECBD_1265.
- Methanol [periplasm] ⇌ Methanol [cytosol]. Methanol reversible transport via diffusion (periplasm), spontaneous (no gene).
- D-Methionine [periplasm] + H2O [cytosol] + ATP [cytosol] → ADP [cytosol] + Phosphate [cytosol] + D-Methionine [cytosol] + H+ [cytosol]. D-methionine transport via ABC system (periplasm), encoded by ECBD_3420 and ECBD_3419 and ECBD_3421.
- L-Methionine Sulfoxide [periplasm] + H2O [cytosol] + ATP [cytosol] → ADP [cytosol] + Phosphate [cytosol] + L-Methionine Sulfoxide [cytosol] + H+ [cytosol]. L-methionine S-oxide transport via ABC system (periplasm), no gene assigned.
- H2O [cytosol] + ATP [cytosol] + L-methionine-R-sulfoxide [periplasm] → L-methionine-R-sulfoxide [cytosol] + ADP [cytosol] + H+ [cytosol] + Phosphate [cytosol]. L-methionine R-oxide transport via ABC system (periplasm), no gene assigned.
- L-Methionine [periplasm] + H2O [cytosol] + ATP [cytosol] → ADP [cytosol] + L-Methionine [cytosol] + Phosphate [cytosol] + H+ [cytosol]. L-methionine transport via ABC system (periplasm), encoded by ECBD_3420 and ECBD_3419 and ECBD_3421.
- Phosphoenolpyruvate [cytosol] + D-Mannitol [periplasm] → D-Mannitol 1-phosphate [cytosol] + Pyruvate [cytosol]. mannitol transport via PEP:Pyr PTS (periplasm), encoded by ECBD_0129 and ECBD_1266 and ECBD_1265.
- Mn2+ [periplasm] + H+ [periplasm] → Mn2+ [cytosol] + H+ [cytosol]. manganese (Mn+2) transport in via proton symport (periplasm), encoded by ECBD_1281.
- methanesulfonate [periplasm] + ATP [cytosol] + H2O [cytosol] → ADP [cytosol] + Phosphate [cytosol] + methanesulfonate [cytosol] + H+ [cytosol]. methanesulfonate transport via ABC system (periplasm), encoded by ECBD_2659 and ECBD_2662 and ECBD_2661.
- Nicotinate [periplasm] → Nicotinate [cytosol]. Nicotinic acid uptake (periplasm), no gene assigned.
- NMN [periplasm] → NMN [cytosol]. NMN permease (periplasm), encoded by ECBD_2916.
- NMN [periplasm] + H2O [cytosol] → Nicotinamide [cytosol] + alpha-D-Ribose 5-phosphate [cytosol] + H+ [cytosol]. NMN transport via NMN glycohydrolase (periplasm) (EC 3.2.2.14), no gene assigned.
- 2 H+ [periplasm] + Orotate [periplasm] → 2 H+ [cytosol] + Orotate [cytosol]. Orotate transport via proton symport (2 H) (periplasm), encoded by ECBD_0211.
- 1,2-didodecanoyl-sn-glycerol 3-phosphate [cytosol] + H2O [cytosol] + ATP [cytosol] → ADP [cytosol] + 1,2-didodecanoyl-sn-glycerol 3-phosphate [periplasm] + Phosphate [cytosol] + H+ [cytosol]. phosphatidate transport via ABC system (n-C12:0, periplasm), encoded by ECBD_2681.
- 1,2-ditetradecanoyl-sn-glycerol 3-phosphate [cytosol] + H2O [cytosol] + ATP [cytosol] → ADP [cytosol] + Phosphate [cytosol] + 1,2-ditetradecanoyl-sn-glycerol 3-phosphate [periplasm] + H+ [cytosol]. phosphatidate transport via ABC system (n-C14:0, periplasm), encoded by ECBD_2681.
- 1,2-ditetradec-7-enoyl-sn-glycerol 3-phosphate [cytosol] + H2O [cytosol] + ATP [cytosol] → ADP [cytosol] + 1,2-ditetradec-7-enoyl-sn-glycerol 3-phosphate [periplasm] + Phosphate [cytosol] + H+ [cytosol]. phosphatidate transport via ABC system (n-C14:1, periplasm), encoded by ECBD_2681.
- H2O [cytosol] + 1,2-dihexadecanoyl-sn-glycerol 3-phosphate [cytosol] + ATP [cytosol] → ADP [cytosol] + Phosphate [cytosol] + 1,2-dihexadecanoyl-sn-glycerol 3-phosphate [periplasm] + H+ [cytosol]. phosphatidate transport via ABC system (n-C16:0, periplasm), encoded by ECBD_2681.
- H2O [cytosol] + ATP [cytosol] + 1,2-dihexadec-9-enoyl-sn-glycerol 3-phosphate [cytosol] → ADP [cytosol] + 1,2-dihexadec-9-enoyl-sn-glycerol 3-phosphate [periplasm] + Phosphate [cytosol] + H+ [cytosol]. phosphatidate transport via ABC system (n-C16:1, periplasm), encoded by ECBD_2681.
- H2O [cytosol] + 1,2-dioctadecanoyl-sn-glycerol 3-phosphate [cytosol] + ATP [cytosol] → ADP [cytosol] + 1,2-dioctadecanoyl-sn-glycerol 3-phosphate [periplasm] + Phosphate [cytosol] + H+ [cytosol]. phosphatidate transport via ABC system (n-C18:0, periplasm), encoded by ECBD_2681.
- ATP [cytosol] + 1,2-dioctadec-11-enoyl-sn-glycerol 3-phosphate [cytosol] + H2O [cytosol] → ADP [cytosol] + Phosphate [cytosol] + 1,2-dioctadec-11-enoyl-sn-glycerol 3-phosphate [periplasm] + H+ [cytosol]. phosphatidate transport via ABC system (n-C18:1, periplasm), encoded by ECBD_2681.
- H+ [periplasm] + Phenylacetaldehyde [periplasm] ⇌ Phenylacetaldehyde [cytosol] + H+ [cytosol]. phenylacetaldehyde reversible transport via proton symport (periplasm), no gene assigned.
- phosphatidylethanolamine (didodecanoyl, n-C12:0) [cytosol] + ATP [cytosol] + H2O [cytosol] → ADP [cytosol] + phosphatidylethanolamine (didodecanoyl, n-C12:0) [periplasm] + Phosphate [cytosol] + H+ [cytosol]. phosphatidylethanolamine transport via ABC system (n-C12:0, periplasm), encoded by ECBD_2681.
- phosphatidylethanolamine (ditetradecanoyl, n-C14:0) [cytosol] + H2O [cytosol] + ATP [cytosol] → ADP [cytosol] + phosphatidylethanolamine (ditetradecanoyl, n-C14:0) [periplasm] + Phosphate [cytosol] + H+ [cytosol]. phosphatidylethanolamine transport via ABC system (n-C14:0, periplasm), encoded by ECBD_2681.
- H2O [cytosol] + ATP [cytosol] + phosphatidylethanolamine (ditetradec-7-enoyl, n-C14:1) [cytosol] → ADP [cytosol] + phosphatidylethanolamine (ditetradec-7-enoyl, n-C14:1) [periplasm] + Phosphate [cytosol] + H+ [cytosol]. phosphatidylethanolamine transport via ABC system (n-C14:1, periplasm), encoded by ECBD_2681.
- phosphatidylethanolamine (dihexadecanoyl, n-C16:0) [cytosol] + H2O [cytosol] + ATP [cytosol] → ADP [cytosol] + phosphatidylethanolamine (dihexadecanoyl, n-C16:0) [periplasm] + Phosphate [cytosol] + H+ [cytosol]. phosphatidylethanolamine transport via ABC system (n-C16:0, periplasm), encoded by ECBD_2681.
- phosphatidylethanolamine (dihexadec-9enoyl, n-C16:1) [cytosol] + H2O [cytosol] + ATP [cytosol] → ADP [cytosol] + Phosphate [cytosol] + phosphatidylethanolamine (dihexadec-9enoyl, n-C16:1) [periplasm] + H+ [cytosol]. phosphatidylethanolamine transport via ABC system (n-C16:1, periplasm), encoded by ECBD_2681.
- phosphatidylethanolamine (dioctadecanoyl, n-C18:0) [cytosol] + H2O [cytosol] + ATP [cytosol] → ADP [cytosol] + Phosphate [cytosol] + phosphatidylethanolamine (dioctadecanoyl, n-C18:0) [periplasm] + H+ [cytosol]. phosphatidylethanolamine transport via ABC system (n-C18:0, periplasm), encoded by ECBD_2681.
- phosphatidylethanolamine (dioctadec-11-enoyl, n-C18:1) [cytosol] + H2O [cytosol] + ATP [cytosol] → ADP [cytosol] + phosphatidylethanolamine (dioctadec-11-enoyl, n-C18:1) [periplasm] + Phosphate [cytosol] + H+ [cytosol]. phosphatidylethanolamine transport via ABC system (n-C18:1, periplasm), encoded by ECBD_2681.
- Phosphatidylglycerol (didodecanoyl, n-C12:0) [cytosol] + H2O [cytosol] + ATP [cytosol] → ADP [cytosol] + Phosphatidylglycerol (didodecanoyl, n-C12:0) [periplasm] + Phosphate [cytosol] + H+ [cytosol]. phosphatidylglycerol transport via ABC system (n-C12:0, periplasm), encoded by ECBD_2681.
- ATP [cytosol] + Phosphatidylglycerol (ditetradecanoyl, n-C14:0) [cytosol] + H2O [cytosol] → ADP [cytosol] + Phosphate [cytosol] + Phosphatidylglycerol (ditetradecanoyl, n-C14:0) [periplasm] + H+ [cytosol]. phosphatidylglycerol transport via ABC system (n-C14:0, periplasm), encoded by ECBD_2681.
- Phosphatidylglycerol (ditetradec-7-enoyl, n-C14:1) [cytosol] + H2O [cytosol] + ATP [cytosol] → ADP [cytosol] + Phosphate [cytosol] + H+ [cytosol] + Phosphatidylglycerol (ditetradec-7-enoyl, n-C14:1) [periplasm]. phosphatidylglycerol transport via ABC system (n-C14:1, periplasm), encoded by ECBD_2681.
- Phosphatidylglycerol (dihexadecanoyl, n-C16:0) [cytosol] + H2O [cytosol] + ATP [cytosol] → ADP [cytosol] + Phosphate [cytosol] + Phosphatidylglycerol (dihexadecanoyl, n-C16:0) [periplasm] + H+ [cytosol]. phosphatidylglycerol transport via ABC system (n-C16:0, periplasm), encoded by ECBD_2681.
- H2O [cytosol] + Phosphatidylglycerol (dihexadec-9-enoyl, n-C16:1) [cytosol] + ATP [cytosol] → ADP [cytosol] + Phosphatidylglycerol (dihexadec-9-enoyl, n-C16:1) [periplasm] + Phosphate [cytosol] + H+ [cytosol]. phosphatidylglycerol transport via ABC system (n-C16:1, periplasm), encoded by ECBD_2681.
- Phosphatidylglycerol (dioctadecanoyl, n-C18:0) [cytosol] + ATP [cytosol] + H2O [cytosol] → ADP [cytosol] + Phosphate [cytosol] + Phosphatidylglycerol (dioctadecanoyl, n-C18:0) [periplasm] + H+ [cytosol]. phosphatidylglycerol transport via ABC system (n-C18:0, periplasm), encoded by ECBD_2681.
- ATP [cytosol] + H2O [cytosol] + Phosphatidylglycerol (dioctadec-11-enoyl, n-C18:1) [cytosol] → ADP [cytosol] + Phosphatidylglycerol (dioctadec-11-enoyl, n-C18:1) [periplasm] + Phosphate [cytosol] + H+ [cytosol]. phosphatidylglycerol transport via ABC system (n-C18:1, periplasm), encoded by ECBD_2681.
- Phosphatidylglycerophosphate (didodecanoyl, n-C12:0) [cytosol] + H2O [cytosol] + ATP [cytosol] → ADP [cytosol] + Phosphatidylglycerophosphate (didodecanoyl, n-C12:0) [periplasm] + Phosphate [cytosol] + H+ [cytosol]. phosphatidylglycerophosphate transport via ABC system (n-C12:0, periplasm), encoded by ECBD_2681.
- ATP [cytosol] + H2O [cytosol] + Phosphatidylglycerophosphate (ditetradecanoyl, n-C14:0) [cytosol] → ADP [cytosol] + Phosphatidylglycerophosphate (ditetradecanoyl, n-C14:0) [periplasm] + Phosphate [cytosol] + H+ [cytosol]. phosphatidylglycerophosphate transport via ABC system (n-C14:0, periplasm), encoded by ECBD_2681.
- H2O [cytosol] + ATP [cytosol] + Phosphatidylglycerophosphate (ditetradec-7-enoyl, n-C14:1) [cytosol] → ADP [cytosol] + Phosphate [cytosol] + Phosphatidylglycerophosphate (ditetradec-7-enoyl, n-C14:1) [periplasm] + H+ [cytosol]. phosphatidylglycerophosphate transport via ABC system (n-C14:1, periplasm), encoded by ECBD_2681.
- Phosphatidylglycerophosphate (dihexadecanoyl, n-C16:0) [cytosol] + H2O [cytosol] + ATP [cytosol] → ADP [cytosol] + Phosphatidylglycerophosphate (dihexadecanoyl, n-C16:0) [periplasm] + Phosphate [cytosol] + H+ [cytosol]. phosphatidylglycerophosphate transport via ABC system (n-C16:0, periplasm), encoded by ECBD_2681.
- H2O [cytosol] + ATP [cytosol] + Phosphatidylglycerophosphate (dihexadec-9-enoyl, n-C16:1) [cytosol] → ADP [cytosol] + Phosphate [cytosol] + Phosphatidylglycerophosphate (dihexadec-9-enoyl, n-C16:1) [periplasm] + H+ [cytosol]. phosphatidylglycerophosphate transport via ABC system (n-C16:1, periplasm), encoded by ECBD_2681.
- H2O [cytosol] + ATP [cytosol] + Phosphatidylglycerophosphate (dioctadecanoyl, n-C18:0) [cytosol] → Phosphatidylglycerophosphate (dioctadecanoyl, n-C18:0) [periplasm] + H+ [cytosol] + ADP [cytosol] + Phosphate [cytosol]. phosphatidylglycerophosphate transport via ABC system (n-C18:0, periplasm), encoded by ECBD_2681.
- Phosphatidylglycerophosphate (dioctadec-11-enoyl, n-C18:1) [cytosol] + ATP [cytosol] + H2O [cytosol] → ADP [cytosol] + Phosphate [cytosol] + Phosphatidylglycerophosphate (dioctadec-11-enoyl, n-C18:1) [periplasm] + H+ [cytosol]. phosphatidylglycerophosphate transport via ABC system (n-C18:1, periplasm), encoded by ECBD_2681.
- Protoheme [cytosol] + H2O [cytosol] + ATP [cytosol] → Protoheme [periplasm] + ADP [cytosol] + Phosphate [cytosol] + H+ [cytosol]. protoheme transport via ABC system (periplasm) (EC 3.6.3.41), encoded by ECBD_1459 and ECBD_1460 and ECBD_1461 and ECBD_1462 and ECBD_1463.
- H+ [periplasm] + L-Phenylalanine [periplasm] ⇌ H+ [cytosol] + L-Phenylalanine [cytosol]. L-phenylalanine reversible transport via proton symport (periplasm), encoded by ECBD_2166 or ECBD_3507 or ECBD_3086.
- (R)-Pantothenate [periplasm] + Sodium [periplasm] → (R)-Pantothenate [cytosol] + Sodium [cytosol]. Pantothenate sodium symporter (periplasm), encoded by ECBD_0487.
- Propanal [cytosol] ⇌ Propanal [periplasm]. propanal transport via channel (periplasm), no gene assigned.
- Sodium [periplasm] + Propionate (n-C3:0) [periplasm] → Sodium [cytosol] + Propionate (n-C3:0) [cytosol]. Na+/Propionate symporter (periplasm), encoded by ECBD_2578.
- Phenylpropanoate [periplasm] + H+ [periplasm] ⇌ Phenylpropanoate [cytosol] + H+ [cytosol]. 3-phenylpropionate transport via proton symport, reversible (periplasm), encoded by ECBD_1148.
- L-Prolinylglycine [periplasm] + ATP [cytosol] + H2O [cytosol] → ADP [cytosol] + Phosphate [cytosol] + L-Prolinylglycine [cytosol] + H+ [cytosol]. L-Prolinylglycine (Pro-Gly) transport via ABC system (periplasm), encoded by ECBD_0192 and ECBD_0193 and ECBD_0194 and ECBD_0195 and ECBD_0196.
- L-Proline [periplasm] + H2O [cytosol] + ATP [cytosol] → ADP [cytosol] + L-Proline [cytosol] + Phosphate [cytosol] + H+ [cytosol]. L-proline transport via ABC system (periplasm), encoded by ECBD_1042 and ECBD_1041 and ECBD_1040.
- H+ [periplasm] + L-Proline [periplasm] ⇌ L-Proline [cytosol] + H+ [cytosol]. L-proline reversible transport via proton symport (periplasm), encoded by ECBD_3920.
- L-Proline [periplasm] + Sodium [periplasm] → Sodium [cytosol] + L-Proline [cytosol]. Na+/Proline-L symporter (periplasm), encoded by ECBD_2578.
- H+ [periplasm] + psicoselysine [periplasm] → psicoselysine [cytosol] + H+ [cytosol]. psicoselysine transport via proton symport (periplasm), encoded by ECBD_0378.
- Putrescine [periplasm] + ATP [cytosol] + H2O [cytosol] → Putrescine [cytosol] + ADP [cytosol] + Phosphate [cytosol] + H+ [cytosol]. putrescine transport via ABC system (periplasm) (EC 3.6.3.31), encoded by (ECBD_2740 and ECBD_2739 and ECBD_2738 and ECBD_2737) or (ECBD_2473 and ECBD_2474 and ECBD_2475 and ECBD_2476) or (ECBD_2199 and ECBD_2198 and ECBD_2197 and ECBD_2196).
- Putrescine [periplasm] + Ornithine [cytosol] ⇌ Putrescine [cytosol] + Ornithine [periplasm]. putrescine/ornithine antiporter (periplasm), encoded by ECBD_2969.
- L-Arginine [periplasm] + Ornithine [cytosol] ⇌ L-Arginine [cytosol] + Ornithine [periplasm]. arginine/ornithine antiporter (periplasm), encoded by ECBD_2041.
- L-Arginine [periplasm] + Agmatine [cytosol] ⇌ Agmatine [periplasm] + L-Arginine [cytosol]. Arginine/agmatine antiport (periplasm), encoded by ECBD_3916.
- H+ [periplasm] + L-Arginine [cytosol] → L-Arginine [periplasm] + H+ [cytosol]. L-arginine transport out via proton antiport (cytoplasm to periplasm), encoded by ECBD_0815.
- L-Arginine [periplasm] + H2O [cytosol] + ATP [cytosol] → ADP [cytosol] + L-Arginine [cytosol] + Phosphate [cytosol] + H+ [cytosol]. L-arginine transport via ABC system (periplasm) (EC 3.6.3.21), encoded by (ECBD_1349 and ECBD_1352 and ECBD_1353 and ECBD_1351) or (ECBD_2731 and ECBD_2734 and ECBD_2733 and ECBD_2730 and ECBD_2732).
- H2O [cytosol] + ATP [cytosol] + Ornithine [periplasm] → ADP [cytosol] + Phosphate [cytosol] + Ornithine [cytosol] + H+ [cytosol]. ornithine transport via ABC system (periplasm) (EC 3.6.3.21), encoded by ECBD_1349 and ECBD_1352 and ECBD_1353 and ECBD_1351.
- H+ [periplasm] + Putrescine [periplasm] → Putrescine [cytosol] + H+ [cytosol]. putrescine transport in via proton symport, encoded by ECBD_2321 or ECBD_2969.
- Pyridoxamine [periplasm] → Pyridoxamine [cytosol]. pyridoxamine import, no gene assigned.
- Pyridoxine [periplasm] → Pyridoxine [cytosol]. pyridoxine import, no gene assigned.
- Pyridoxal [periplasm] → Pyridoxal [cytosol]. pyridoxal import, no gene assigned.
- Quinate [periplasm] ⇌ Quinate [cytosol]. Quinate transport (periplasm), no gene assigned.
- H2O [cytosol] + D-Ribose [periplasm] + ATP [cytosol] → ADP [cytosol] + Phosphate [cytosol] + H+ [cytosol] + D-Ribose [cytosol]. D-ribose transport via ABC system (periplasm) (EC 3.6.3.17), encoded by (ECBD_3803 and ECBD_3806 and ECBD_3805 and ECBD_3804) or (ECBD_4281 and ECBD_4279 and ECBD_4280 and rbsD) or (ECBD_3943 and ECBD_3942 and ECBD_3944).
- H+ [periplasm] + L-Rhamnose [periplasm] → L-Rhamnose [cytosol] + H+ [cytosol]. L-rhamnose transport via proton symport (periplasm), encoded by ECBD_4116.
- D-Sorbitol [periplasm] + Phosphoenolpyruvate [cytosol] → Pyruvate [cytosol] + D-Sorbitol 6-phosphate [cytosol]. D-sorbitol transport via PEP:Pyr PTS (periplasm), encoded by ECBD_1266 and ECBD_1265 and ECBD_1023 and ECBD_1021 and ECBD_1022.
- H+ [periplasm] + L-Serine [periplasm] ⇌ L-Serine [cytosol] + H+ [cytosol]. L-serine reversible transport via proton symport (periplasm), encoded by ECBD_0932 or ECBD_0624.
- Sodium [periplasm] + L-Serine [periplasm] → L-Serine [cytosol] + Sodium [cytosol]. L-serine via sodium symport (periplasm), encoded by ECBD_0651.
- H+ [periplasm] + Shikimate [periplasm] → Shikimate [cytosol] + H+ [cytosol]. shikimate transport in via proton symport (periplasm), encoded by ECBD_1665.
- Phosphoenolpyruvate [cytosol] + Sucrose [periplasm] → Sucrose 6-phosphate [cytosol] + Pyruvate [cytosol]. sucrose transport via PEP:Pyr  (periplasm), encoded by ECBD_1264 and ECBD_1252 and ECBD_1266 and ECBD_1265.
- H2O [cytosol] + ATP [cytosol] + sulfoacetate [periplasm] → ADP [cytosol] + Phosphate [cytosol] + H+ [cytosol] + sulfoacetate [cytosol]. sulfoacetate transport via ABC system (periplasm), encoded by ECBD_2659 and ECBD_2662 and ECBD_2661.
- D-tartrate [periplasm] + 3 H+ [periplasm] → D-tartrate [cytosol] + 3 H+ [cytosol]. D-tartrate transport via proton symport (3 H) (periplasm), encoded by ECBD_3908.
- H2O [cytosol] + ATP [cytosol] + Taurine [periplasm] → ADP [cytosol] + Phosphate [cytosol] + Taurine [cytosol] + H+ [cytosol]. taurine transport via ABC system (periplasm) (EC 3.6.3.36), encoded by ECBD_3296 and ECBD_3295 and ECBD_3294.
- fused thiol:disulfide interchange protein (reduced) [cytosol] + protein disulfide isomerase II (oxidized) [periplasm] → protein disulfide isomerase II (reduced) [periplasm] + fused thiol:disulfide interchange protein (oxidized) [cytosol]. thiol:disulfide reductase (DsbC), encoded by ECBD_0844 and ECBD_3895.
- fused thiol:disulfide interchange protein (reduced) [cytosol] + periplasmic disulfide isomerase/thiol-disulphide oxidase (oxidized) [periplasm] → fused thiol:disulfide interchange protein (oxidized) [cytosol] + periplasmic disulfide isomerase/thiol-disulphide oxidase (reduced) [periplasm]. thiol:disulfide reductase (DsbG), encoded by ECBD_3895 and ECBD_3048.
- Thymidine [periplasm] + H+ [periplasm] → Thymidine [cytosol] + H+ [cytosol]. thymidine transport in via proton symport (periplasm), encoded by ECBD_1280 or nupG.
- Thiamin [periplasm] + H2O [cytosol] + ATP [cytosol] → ADP [cytosol] + Thiamin [cytosol] + Phosphate [cytosol] + H+ [cytosol]. thiamine transport via ABC system (periplasm), encoded by ECBD_3549 and ECBD_3550 and ECBD_3551.
- H+ [periplasm] + Thymine [cytosol] → Thymine [periplasm] + H+ [cytosol]. thymine transport out via proton antiport (periplasm), no gene assigned.
- Phosphoenolpyruvate [cytosol] + Trehalose [periplasm] → Pyruvate [cytosol] + alpha,alpha'-Trehalose 6-phosphate [cytosol]. trehalose transport via PEP:Pyr PTS (periplasm) (EC 2.7.1.69), encoded by ECBD_1264 and ECBD_1266 and ECBD_1265 and ECBD_3793.
- H+ [periplasm] + L-Tryptophan [periplasm] ⇌ L-Tryptophan [cytosol] + H+ [cytosol]. L-tryptophan reversible transport via proton symport (periplasm), encoded by ECBD_0579 or ECBD_4323 or ECBD_2166 or ECBD_3507.
- L-Tyrosine [periplasm] + H+ [periplasm] ⇌ L-Tyrosine [cytosol] + H+ [cytosol]. L-tyrosine reversible transport via proton symport (periplasm), encoded by ECBD_2166 or ECBD_1733 or ECBD_3507 or ECBD_3086.
- H+ [periplasm] + Uracil [periplasm] → Uracil [cytosol] + H+ [cytosol]. uracil transport in via proton symport (periplasm), encoded by ECBD_1191.
- Uracil [periplasm] + H+ [periplasm] ⇌ Uracil [cytosol] + H+ [cytosol]. uracil transport in via proton symport, reversible (periplasm), encoded by ECBD_2588.
- Urea [periplasm] ⇌ Urea [cytosol]. Urea transport via facilitate diffusion (periplasm), encoded by ECBD_4097.
- Uridine [periplasm] + H+ [periplasm] → Uridine [cytosol] + H+ [cytosol]. uridine transport in via proton symport (periplasm), encoded by ECBD_1280 or nupG.
- L-Valine [periplasm] + H2O [cytosol] + ATP [cytosol] → ADP [cytosol] + Phosphate [cytosol] + L-Valine [cytosol] + H+ [cytosol]. L-valine transport via ABC system (periplasm), encoded by ECBD_0287 and ECBD_0286 and ECBD_0284 and ECBD_0281 and ECBD_0285.
- H+ [periplasm] + L-Valine [periplasm] ⇌ L-Valine [cytosol] + H+ [cytosol]. L-valine reversible transport via proton symport (periplasm), encoded by ECBD_3260 or (ECBD_1037 and ECBD_1038).
- Xanthine [periplasm] + H+ [periplasm] → H+ [cytosol] + Xanthine [cytosol]. xanthine transport in via proton symport (periplasm), encoded by ECBD_0070 or ECBD_0855.
- Xanthine [periplasm] ⇌ Xanthine [cytosol]. xanthine reversible transport (periplasm), no gene assigned.
- H+ [periplasm] + L-Xylulose [periplasm] → L-Xylulose [cytosol] + H+ [cytosol]. L-xylulose transport in via proton symport (periplasm), encoded by ECBD_0157 and ECBD_0156 and ECBD_0155.
- D-Xylose [periplasm] + H2O [cytosol] + ATP [cytosol] → ADP [cytosol] + Phosphate [cytosol] + D-Xylose [cytosol] + H+ [cytosol]. D-xylose transport via ABC system (periplasm), encoded by ECBD_0168 and xylG and ECBD_0166.
- D-Xylose [periplasm] + H+ [periplasm] → H+ [cytosol] + D-Xylose [cytosol]. D-xylose transport in via proton symport (periplasm), encoded by ECBD_4005.
- 4-Hydroxy-L-threonine [periplasm] + H+ [periplasm] ⇌ 4-Hydroxy-L-threonine [cytosol] + H+ [cytosol]. 4-hydroxy-L-threonine transport, encoded by ECBD_0624.
- H+ [periplasm] + 1-deoxy-D-xylulose [periplasm] → H+ [cytosol] + 1-deoxy-D-xylulose [cytosol]. 1-deoxy-d-xyluose transport, no gene assigned.
- Phosphoenolpyruvate [cytosol] + N-Acetyl-D-galactosamine [periplasm] → N Acetyl D galactosamine 6 phosphate [cytosol] + Pyruvate [cytosol]. N-Acetyl-D-galactosamine transport via PEP:Pyr PTS  (periplasm), encoded by ECBD_0609 and ECBD_0608 and ECBD_0607 and ECBD_0606 and ECBD_0605.
- L-Arabinose [periplasm] + H2O [cytosol] + ATP [cytosol] → ADP [cytosol] + L-Arabinose [cytosol] + Phosphate [cytosol] + H+ [cytosol]. L-arabinose transport via ABC system (periplasm) (EC 3.6.3.17), encoded by ECBD_1740 and ECBD_1741 and ECBD_1742.
- L-Arabinose [periplasm] + H+ [periplasm] ⇌ L-Arabinose [cytosol] + H+ [cytosol]. L-arabinose transport via proton symport (periplasm), encoded by ECBD_0883.
- L-Arabinose [cytosol] + H+ [periplasm] → L-Arabinose [periplasm] + H+ [cytosol]. L-arabinose transport via proton antiport (periplasm), encoded by ECBD_2114.
- H+ [periplasm] + L-Lysine [periplasm] + 1,5-Diaminopentane [cytosol] → 1,5-Diaminopentane [periplasm] + L-Lysine [cytosol] + H+ [cytosol]. Lysine/Cadaverine antiporter (periplasm), encoded by ECBD_3898.
- H+ [periplasm] + L-Lysine [cytosol] → H+ [cytosol] + L-Lysine [periplasm]. L-lysine transport out via proton antiport (cytoplasm to periplasm), encoded by ECBD_0815.
- L-Lysine [periplasm] + H2O [cytosol] + ATP [cytosol] → ADP [cytosol] + Phosphate [cytosol] + H+ [cytosol] + L-Lysine [cytosol]. L-lysine transport via ABC system (periplasm) (EC 3.6.3.21), encoded by ECBD_1349 and ECBD_1352 and ECBD_1353 and ECBD_1351.
- H+ [periplasm] + L-Lysine [periplasm] → H+ [cytosol] + L-Lysine [cytosol]. L-lysine transport in via proton symport (periplasm), encoded by ECBD_1502.
- H2O [cytosol] + ATP [cytosol] + D-Carnitine [periplasm] → ADP [cytosol] + D-Carnitine [cytosol] + Phosphate [cytosol] + H+ [cytosol]. D-carnitine transport via ABC system (periplasm), encoded by ECBD_1042 and ECBD_1041 and ECBD_1040.
- H+ [periplasm] + D-Carnitine [periplasm] ⇌ D-Carnitine [cytosol] + H+ [cytosol]. D-carnitine outward transport (H+ antiport), encoded by ECBD_3920.
- L-Carnitine [periplasm] + D-Carnitine [cytosol] → L-Carnitine [cytosol] + D-Carnitine [periplasm]. L-carnitine/D-carnitine antiporter (periplasm), encoded by ECBD_3575.
- L-Cysteine [cytosol] + H2O [cytosol] + ATP [cytosol] → ADP [cytosol] + H+ [cytosol] + Phosphate [cytosol] + L-Cysteine [periplasm]. L-cysteine export via ABC system (cytoplasm to periplasm) (EC 3.6.3.21), encoded by ECBD_2709 and ECBD_2708.
- L-Cysteine [periplasm] + H2O [cytosol] + ATP [cytosol] → ADP [cytosol] + L-Cysteine [cytosol] + Phosphate [cytosol] + H+ [cytosol]. L-cysteine uptake via ABC system (periplasm) (EC 3.6.3.21), no gene assigned.
- L-Cysteine [cytosol] → L-Cysteine [periplasm]. L-cysteine export via facilitated transport, encoded by ECBD_1102 or ECBD_2107.
- H+ [periplasm] + Formate [periplasm] → Formate [cytosol] + H+ [cytosol]. formate transport via proton symport (uptake only, periplasm), encoded by ECBD_2691 or ECBD_1196.
- Formate [cytosol] → Formate [periplasm]. formate transport via diffusion (cytoplasm to periplasm), encoded by ECBD_2691 or ECBD_1196.
- Reduced glutathione [cytosol] + ATP [cytosol] + H2O [cytosol] → ADP [cytosol] + H+ [cytosol] + Reduced glutathione [periplasm] + Phosphate [cytosol]. glutathione export via ABC system (cytoplasm to periplasm), encoded by ECBD_2709 and ECBD_2708.
- Reduced glutathione [periplasm] + H2O [cytosol] + ATP [cytosol] → ADP [cytosol] + H+ [cytosol] + Phosphate [cytosol] + Reduced glutathione [cytosol]. Reduced glutathione via ABC system (periplasm), encoded by ECBD_2794 and ECBD_2793 and ECBD_2792 and ECBD_2791.
- H+ [periplasm] + Lactose [cytosol] → Lactose [periplasm] + H+ [cytosol]. Lactose transport via proton aniport (periplasm), encoded by ECBD_1488 or ECBD_3546 or ECBD_2114.
- Lactose [periplasm] + H+ [periplasm] ⇌ Lactose [cytosol] + H+ [cytosol]. Lactose transport via proton symport (periplasm), encoded by ECBD_3314.
- Melibiose [periplasm] + H+ [periplasm] → Melibiose [cytosol] + H+ [cytosol]. melibiose transport in via symport (periplasm), encoded by ECBD_3911.
- H+ [periplasm] + Melibiose [cytosol] → Melibiose [periplasm] + H+ [cytosol]. melibiose transport in via antiport (periplasm), encoded by ECBD_2114.
- ATP [cytosol] + Spermidine [periplasm] + H2O [cytosol] → ADP [cytosol] + Phosphate [cytosol] + Spermidine [cytosol] + H+ [cytosol]. spermidine transport via ABC system (periplasm) (EC 3.6.3.31), encoded by (ECBD_2473 and ECBD_2474 and ECBD_2475 and ECBD_2476) or (ECBD_2199 and ECBD_2198 and ECBD_2197 and ECBD_2196).
- H+ [periplasm] + Spermidine [cytosol] → Spermidine [periplasm] + H+ [cytosol]. spermidine transport out via proton antiport (periplasm), encoded by ECBD_2047 and ECBD_2046.
- L-Threonine [periplasm] + H2O [cytosol] + ATP [cytosol] → ADP [cytosol] + Phosphate [cytosol] + H+ [cytosol] + L-Threonine [cytosol]. L-threonine transport via ABC system (periplasm), encoded by ECBD_0287 and ECBD_0286 and ECBD_0284 and ECBD_0281 and ECBD_0285.
- H+ [periplasm] + L-Threonine [cytosol] → L-Threonine [periplasm] + H+ [cytosol]. L-threonine efflux transport via proton antiport (periplasm), encoded by ECBD_2810 or ECBD_4215.
- H+ [periplasm] + L-Threonine [periplasm] ⇌ H+ [cytosol] + L-Threonine [cytosol]. L-threonine reversible transport via proton symport (periplasm), encoded by ECBD_0624.
- L-Threonine [periplasm] + Sodium [periplasm] → Sodium [cytosol] + L-Threonine [cytosol]. L-threonine  via sodium symport (periplasm), encoded by ECBD_0651.
- H+ [periplasm] + D-Arabinose [periplasm] ⇌ H+ [cytosol] + D-Arabinose [cytosol]. D-arabinose transport via proton symport (periplasm), encoded by ECBD_0883.
- H+ [periplasm] + D-Arabinose [cytosol] → D-Arabinose [periplasm] + H+ [cytosol]. D-arabinose transport via proton antiport (periplasm), encoded by ECBD_2114.
- ATP [cytosol] + H2O [cytosol] + D-Arabinose [periplasm] → ADP [cytosol] + Phosphate [cytosol] + H+ [cytosol] + D-Arabinose [cytosol]. D-arabinose transport via ABC system (periplasm), encoded by ECBD_1740 and ECBD_1741 and ECBD_1742.